NAD metabolism in Escherichia coli EC1869
Subsystem of AGORA2 Escherichia coli EC1869, a genome-scale metabolic model of Escherichia coli EC1869, version 2.01. It holds 20 reactions and 26 genes.

1. L-aspartate oxidase, EC 1.4.3.16
   L-aspartate + Water + O2 → Hydrogen peroxide + Ammonium + Oxaloacetate  (cytosol)
   Genes: ECEC1869_RS09015 or WP_001094279.1
   MetaNetX MNXR81763

2. L-aspartate oxidase, EC 1.4.3.16
   L-aspartate + Fumarate → proton + Iminoaspartate + Succinate  (cytosol)

3. quinolinate synthase, EC 4.1.99.-
   Dihydroxyacetone phosphate + Iminoaspartate → 2 Water + hydrogenphosphate + quinolinate(2-)  (cytosol)
   Genes: 1005553.3.949.peg
   MetaNetX MNXR84092

4. Nicotinate-Nucleotide Diphosphorylase (Carboxylating), EC 2.4.2.19
   2 proton + 5-Phospho-alpha-D-ribose 1-diphosphate + quinolinate(2-) → Carbon dioxide + Nicotinate D-ribonucleotide + Diphosphate  (cytosol)
   Genes: 1005553.3.236.peg
   Rhea 12736; KEGG R03348; MetaNetX MNXR101980

5. Nicotinate-Nucleotide Adenylyltransferase, EC 2.7.7.1, 2.7.7.18
   ATP + proton + Nicotinate D-ribonucleotide → Deamino-NAD+ + Diphosphate  (cytosol)
   Genes: 1005553.3.840.peg
   Rhea 22863; KEGG R03005; MetaNetX MNXR101978

6. NAD synthase (nh3), EC 6.3.1.5, 6.3.5.1
   ATP + Deamino-NAD+ + Ammonium → AMP + proton + Nicotinamide adenine dinucleotide + Diphosphate  (cytosol)
   Genes: 1005553.3.2355.peg
   Rhea 21191; KEGG R00189; MetaNetX MNXR101897

7. NAD Synthase (Glutamine-Hydrolysing), EC 6.3.5.1
   ATP + Deamino-NAD+ + L-glutamine + Water → AMP + L-glutamate + proton + Nicotinamide adenine dinucleotide + Diphosphate  (cytosol)
   Genes: WP_000970087.1
   Rhea 24387; KEGG R00257; MetaNetX MNXR97678

8. Nicotinate-nucleotide dimethylbenzimidazole phosphoribosyltransferase, EC 2.4.2.21
   5,6-Dimethylbenzimidazole + Nicotinate D-ribonucleotide → N1-(5-Phospho-alpha-D-ribosyl)-5,6-dimethylbenzimidazole + proton + Nicotinate  (cytosol)
   Genes: WP_001193830.1 or ECEC1869_RS12670
   MetaNetX MNXR3837

9. NAPRTase, EC 2.4.2.11
   proton + Nicotinate + 5-Phospho-alpha-D-ribose 1-diphosphate → Nicotinate D-ribonucleotide + Diphosphate  (cytosol)
   Genes: WP_001301736.1 or ECEC1869_RS19830
   MetaNetX MNXR101910

10. Nicotinate D-Ribonucleotide Phosphohydrolase, EC 3.1.3.-, 3.1.3.5
   Water + Nicotinate D-ribonucleotide → Nicotinate D-ribonucleoside + hydrogenphosphate  (cytosol)
   Genes: ECEC1869_RS22235
   Rhea 30938; KEGG R03346; MetaNetX MNXR102027

11. nucleotide phosphatase, EC 2.4.2.1
   proton + Nicotinate + alpha-D-Ribose 1-phosphate ⇌ Nicotinate D-ribonucleoside + hydrogenphosphate  (cytosol)
   Genes: ECEC1869_RS24845 or WP_000224877.1
   MetaNetX MNXR3856

12. L-aspartate oxidase, EC 1.4.3.16
   L-aspartate + O2 → Hydrogen peroxide + proton + Iminoaspartate  (cytosol)
   Genes: 1005553.3.3474.peg
   MetaNetX MNXR81767

13. NAD Kinase, EC 2.7.1.23
   ATP + Nicotinamide adenine dinucleotide → ADP + proton + Nicotinamide adenine dinucleotide phosphate  (cytosol)
   Genes: ECEC1869_RS08850
   Rhea 18632; KEGG R00104; MetaNetX MNXR101882

14. NAD kinase (dTTP), EC 2.7.1.23
   dTTP + Nicotinamide adenine dinucleotide → dTDP + proton + Nicotinamide adenine dinucleotide phosphate  (cytosol)
   Genes: ECEC1869_RS08850
   MetaNetX MNXR94325

15. NADP phosphatase, EC 3.1.3.-, 3.1.3.1, 3.1.3.2
   Water + Nicotinamide adenine dinucleotide phosphate → Nicotinamide adenine dinucleotide + hydrogenphosphate  (cytosol)
   Genes: WP_001302045.1

16. nicotinamide-nucleotide adenylyltransferase, EC 2.7.7.1, 2.7.7.18
   ATP + proton + NMN → Nicotinamide adenine dinucleotide + Diphosphate  (cytosol)
   Genes: ECEC1869_RS24820 or ECEC1869_RS21515
   Rhea 21363; KEGG R00137; MetaNetX MNXR95841

17. NMN phosphatase, EC 3.1.3.2
   ADP + proton + NMN → ATP + N-Ribosylnicotinamide  (cytosol)
   Genes: ECEC1869_RS24820 or ECEC1869_RS24650
   MetaNetX MNXR4644

18. Purine-Nucleoside Phosphorylase, EC 2.4.2.-, 2.4.2.1
   hydrogenphosphate + N-Ribosylnicotinamide ⇌ proton + Nicotinamide + alpha-D-Ribose 1-phosphate  (cytosol)
   Genes: ECEC1869_RS24845 or WP_000224877.1
   KEGG R02294; MetaNetX MNXR103048

19. nicotinamidase, EC 3.5.1.19
   Water + Nicotinamide → Nicotinate + Ammonium  (cytosol)
   Genes: ECEC1869_RS14015
   MetaNetX MNXR83458

20. NAD(P) transhydrogenase (B-specific), EC 1.6.1.1
   Nicotinamide adenine dinucleotide + Nicotinamide adenine dinucleotide phosphate - reduced ⇌ Nicotinamide adenine dinucleotide - reduced + Nicotinamide adenine dinucleotide phosphate  (cytosol)
   Genes: (WP_001120810.1 or ECEC1869_RS01975) or ECEC1869_RS14830 or (WP_000014036.1 or ECEC1869_RS14835)
   MetaNetX MNXR3771

Genes: ECEC1869_RS09015, WP_001094279.1, 1005553.3.3474.peg, ECEC1869_RS08850, WP_001302045.1, 1005553.3.2355.peg, WP_000970087.1, WP_001301736.1, ECEC1869_RS19830, ECEC1869_RS24820, ECEC1869_RS21515, ECEC1869_RS24650, ECEC1869_RS14015, 1005553.3.840.peg, WP_001193830.1, ECEC1869_RS12670, 1005553.3.236.peg, ECEC1869_RS24845, WP_000224877.1, ECEC1869_RS22235, 1005553.3.949.peg, WP_001120810.1, ECEC1869_RS01975, ECEC1869_RS14830, WP_000014036.1, ECEC1869_RS14835